EMBL GEMs Helicobacter winghamensis ATCC BAA 430: Arginine and proline metabolism
Organism: Helicobacter winghamensis ATCC BAA 430
21 reactions and 19 genes.
The model file names no subsystems; reactions are grouped by the subsystem or pathway that their identifiers have in BiGG, VMH, KEGG or MetaCyc, so a group may be only a fragment of its pathway.

1. Acetylornithine transaminase (ACOTA), EC 2.6.1.11
   N2-Acetyl-L-ornithine + 2-Oxoglutarate <-> N-Acetyl-L-glutamate 5-semialdehyde + L-Glutamate  (cytosol)
   Genes: WP_006803004.1

2. N-acetyl-g-glutamyl-phosphate reductase (AGPR), EC 1.2.1.38
   N-Acetyl-L-glutamate 5-semialdehyde + NADP+ + Phosphate <-> N-Acetyl-L-glutamyl 5-phosphate + H+ + NADPH  (cytosol)
   Genes: WP_006802403.1

3. N-acetylglutamate synthase (ACGS), EC 2.3.1.1
   Acetyl-CoA + L-Glutamate -> N-Acetyl-L-glutamate + CoA + H+  (cytosol)
   Genes: WP_006802073.1 or WP_006802563.1

4. Acetylglutamate kinase (ACGK), EC 2.7.2.8
   N-Acetyl-L-glutamate + ATP -> N-Acetyl-L-glutamyl 5-phosphate + ADP  (cytosol)
   Genes: WP_006802310.1

5. Glutamate 5-kinase (GLU5K), EC 2.7.2.11
   ATP + L-Glutamate -> ADP + L-Glutamate 5-phosphate  (cytosol)
   Genes: WP_006802605.1

6. Glutamate-5-semialdehyde dehydrogenase (G5SD), EC 1.2.1.41
   L-Glutamate 5-phosphate + H+ + NADPH -> L-Glutamate 5-semialdehyde + NADP+ + Phosphate  (cytosol)
   Genes: WP_006802935.1

7. L-glutamate 5-semialdehyde dehydratase (spontaneous) (G5SADs)
   L-Glutamate 5-semialdehyde -> 1-Pyrroline-5-carboxylate + H+ + H2O  (cytosol)
   Genes: none (spontaneous)

8. Pyrroline-5-carboxylate reductase (P5CR), EC 1.5.1.2
   1-Pyrroline-5-carboxylate + 2 H+ + NADPH -> NADP+ + L-Proline  (cytosol)
   Genes: WP_006802995.1

9. Adenosylmethionine decarboxylase (ADMDC), EC 4.1.1.50
   S-Adenosyl-L-methionine + H+ -> S-Adenosylmethioninamine + CO2  (cytosol)

10. Spermidine synthase (SPMS), EC 2.5.1.16
   S-Adenosylmethioninamine + Putrescine -> 5-Methylthioadenosine + H+ + Spermidine  (cytosol)
   Genes: WP_006801890.1

11. Methylthioadenosine nucleosidase (MTAN), EC 3.2.2.9
   5-Methylthioadenosine + H2O -> 5-Methylthio-D-ribose + Adenine  (cytosol)
   Genes: WP_006802189.1

12. Glutathionylspermidine synthetase (GSPMDS), EC 6.3.1.8, 6.3.1.9
   ATP + Reduced glutathione + Spermidine -> ADP + Glutathionylspermidine + H+ + Phosphate  (cytosol)
   Genes: WP_040498812.1

13. Glutathionylspermidine amidase (GSPMDA), EC 3.5.1.-, 3.5.1.78
   Glutathionylspermidine + H2O -> Reduced glutathione + Spermidine  (cytosol)
   Genes: WP_040498812.1

14. Carbamoyl-phosphate synthase (glutamine-hydrolysing) (CBPS), EC 6.3.5.5
   2 ATP + L-Glutamine + H2O + Bicarbonate -> 2 ADP + Carbamoyl phosphate + L-Glutamate + 2 H+ + Phosphate  (cytosol)
   Genes: WP_006802883.1 and WP_006802928.1

15. Ornithine carbamoyltransferase (OCBT), EC 2.1.3.3
   Carbamoyl phosphate + Ornithine <-> L-Citrulline + H+ + Phosphate  (cytosol)
   Genes: WP_006802409.1

16. Argininosuccinate synthase (ARGSS), EC 6.3.4.5
   L-Aspartate + ATP + L-Citrulline -> AMP + N(omega)-(L-Arginino)succinate + H+ + Diphosphate  (cytosol)
   Genes: WP_006802294.1 or WP_006803143.1

17. Argininosuccinate lyase (ARGSL), EC 4.3.2.1
   N(omega)-(L-Arginino)succinate <-> L-Arginine + Fumarate  (cytosol)
   Genes: WP_006802352.1

18. Arginine decarboxylase (ARGDC), EC 4.1.1.19
   L-Arginine + H+ -> Agmatine + CO2  (cytosol)
   Genes: WP_006802714.1

19. Ornithine transaminase (ORNTA), EC 2.6.1.13
   2-Oxoglutarate + Ornithine -> L-Glutamate + L-Glutamate 5-semialdehyde  (cytosol)
   Genes: WP_006803004.1

20. Succinate-semialdehyde dehydrogenase (NAD) (SSALx), EC 1.2.1.24
   H2O + NAD+ + Succinic semialdehyde -> 2 H+ + NADH + Succinate  (cytosol)
   Genes: WP_006803181.1

21. Succinate-semialdehyde dehydrogenase (NADP) (SSALy), EC 1.2.1.79
   H2O + NADP+ + Succinic semialdehyde -> 2 H+ + NADPH + Succinate  (cytosol)
   Genes: WP_006803181.1